A KEGG organism pathway
Organism: Methanosarcina sp. 795 (Prokaryotes > Archaea > Methanobacteriota > Methanosarcina)
Genes are placed on KEGG's reference pathway by orthology. The organism may not use every step.
Only part of this genome's gene assignments is listed here.

Reaction sequence 1 (genes listed for only part of it):
Step 1: Pyruvate => (S)-2-Acetolactate. (S)-2-Acetolactate + CO2 <=> 2 Pyruvate (R00226, EC 2.2.1.6). Catalysed by acetolactate synthase I/II/III large subunit: AAY43_09345.
Step 2: (S)-2-Acetolactate => 3-Hydroxy-3-methyl-2-oxobutanoic acid. Reaction R05071.
Step 3: 3-Hydroxy-3-methyl-2-oxobutanoic acid => (R)-2,3-Dihydroxy-3-methylbutanoate. Reaction R04440.
Step 4: (R)-2,3-Dihydroxy-3-methylbutanoate => 3-Methyl-2-oxobutanoic acid. (R)-2,3-Dihydroxy-3-methylbutanoate <=> 3-Methyl-2-oxobutanoic acid + H2O (R04441, EC 4.2.1.9). Catalysed by dihydroxy-acid dehydratase: AAY43_07060.
Step 5: 3-Methyl-2-oxobutanoic acid <=> L-Valine. L-Valine + 2-Oxoglutarate <=> 3-Methyl-2-oxobutanoic acid + L-Glutamate (R01214, EC 2.6.1.42). Catalysed by branched-chain amino acid aminotransferase: AAY43_01975.
Step 6: New starting compound: 2-Oxobutanoate => (S)-2-Aceto-2-hydroxybutanoate. Pyruvate + 2-Oxobutanoate <=> (S)-2-Aceto-2-hydroxybutanoate + CO2 (R08648, EC 2.2.1.6). Catalysed by acetolactate synthase I/II/III large subunit: AAY43_09345.
Step 7: (S)-2-Aceto-2-hydroxybutanoate => (R)-3-Hydroxy-3-methyl-2-oxopentanoate. Reaction R05069.
Step 8: (R)-3-Hydroxy-3-methyl-2-oxopentanoate => (R)-2,3-Dihydroxy-3-methylpentanoate. Reaction R05068.
Step 9: (R)-2,3-Dihydroxy-3-methylpentanoate => (S)-3-Methyl-2-oxopentanoic acid. (R)-2,3-Dihydroxy-3-methylpentanoate <=> (S)-3-Methyl-2-oxopentanoic acid + H2O (R05070, EC 4.2.1.9). Catalysed by dihydroxy-acid dehydratase: AAY43_07060.
Step 10: (S)-3-Methyl-2-oxopentanoic acid <=> L-Isoleucine. L-Isoleucine + 2-Oxoglutarate <=> (S)-3-Methyl-2-oxopentanoic acid + L-Glutamate (R02199, EC 2.6.1.42). Catalysed by branched-chain amino acid aminotransferase: AAY43_01975.

Further reactions:
  2-Oxoglutarate + Acetyl-CoA => (R)-2-Hydroxybutane-1,2,4-tricarboxylate. Acetyl-CoA + H2O + 2-Oxoglutarate <=> (R)-2-Hydroxybutane-1,2,4-tricarboxylate + CoA (R00271, EC 2.3.3.14). Catalysed by methanogen homocitrate synthase: aksA (AAY43_11655).
  (R)-2-Hydroxybutane-1,2,4-tricarboxylate => (Z)-But-1-ene-1,2,4-tricarboxylate. (R)-2-Hydroxybutane-1,2,4-tricarboxylate <=> (Z)-But-1-ene-1,2,4-tricarboxylate + H2O (R03444, EC 4.2.1.114). Catalysed by methanogen homoaconitase small subunit: AAY43_06060.
  (Z)-But-1-ene-1,2,4-tricarboxylate => Homoisocitrate. Homoisocitrate <=> (Z)-But-1-ene-1,2,4-tricarboxylate + H2O (R04371, EC 4.2.1.114). Catalysed by methanogen homoaconitase small subunit: AAY43_06060.
  (R)-2-Hydroxybutane-1,2,4-tricarboxylate <=> Homoisocitrate (R09720, EC 4.2.1.114). Catalysed by methanogen homoaconitase small subunit: AAY43_06060.
  2-Oxoadipate + Acetyl-CoA => (R)-(Homo)2-citrate. 2-Oxoadipate + Acetyl-CoA + H2O <=> (R)-(Homo)2-citrate + CoA (R08331, EC 2.3.3.-). Catalysed by methanogen homocitrate synthase: aksA.
  (R)-(Homo)2-citrate => cis-(Homo)2-aconitate. (R)-(Homo)2-citrate <=> cis-(Homo)2-aconitate + H2O (R10392, EC 4.2.1.114). Catalysed by methanogen homoaconitase small subunit: AAY43_06060.
  cis-(Homo)2-aconitate => (-)-threo-Iso(homo)2-citrate. cis-(Homo)2-aconitate + H2O <=> (-)-threo-Iso(homo)2-citrate (R10393, EC 4.2.1.114). Catalysed by methanogen homoaconitase small subunit: AAY43_06060.
  (R)-(Homo)2-citrate <=> (-)-threo-Iso(homo)2-citrate (R10391, EC 4.2.1.114). Catalysed by methanogen homoaconitase small subunit: AAY43_06060.
  2-Oxopimelate + Acetyl-CoA => (R)-(Homo)3-citrate. 2-Oxopimelate + Acetyl-CoA + H2O <=> (R)-(Homo)3-citrate + CoA (R08332, EC 2.3.3.-). Catalysed by methanogen homocitrate synthase: aksA.
  (R)-(Homo)3-citrate => cis-(Homo)3-aconitate. (R)-(Homo)3-citrate <=> cis-(Homo)3-aconitate + H2O (R10395, EC 4.2.1.114). Catalysed by methanogen homoaconitase small subunit: AAY43_06060.
  cis-(Homo)3-aconitate => (-)-threo-Iso(homo)3-citrate. cis-(Homo)3-aconitate + H2O <=> (-)-threo-Iso(homo)3-citrate (R10396, EC 4.2.1.114). Catalysed by methanogen homoaconitase small subunit: AAY43_06060.
  (R)-(Homo)3-citrate <=> (-)-threo-Iso(homo)3-citrate (R10394, EC 4.2.1.114). Catalysed by methanogen homoaconitase small subunit: AAY43_06060.
  Oxaloacetate + Acetyl-CoA => Citrate. Citrate + CoA <=> Acetyl-CoA + H2O + Oxaloacetate (R00351, EC 2.3.3.3). Catalysed by citrate (Re)-synthase: AAY43_01775.
  L-Aspartate => 4-Phospho-L-aspartate. ATP + L-Aspartate <=> ADP + 4-Phospho-L-aspartate (R00480, EC 2.7.2.4). Catalysed by aspartate kinase: AAY43_03595.
  Links 2-Oxoglutarate + L-Phenylalanine and L-Glutamate + Phenylpyruvate. L-Phenylalanine + 2-Oxoglutarate <=> Phenylpyruvate + L-Glutamate (R00694, EC 2.6.1.1). Catalysed by aspartate aminotransferase: AAY43_07135.
  Links 2-Oxoglutarate + L-Tyrosine and L-Glutamate + 3-(4-Hydroxyphenyl)pyruvate. L-Tyrosine + 2-Oxoglutarate <=> 3-(4-Hydroxyphenyl)pyruvate + L-Glutamate (R00734, EC 2.6.1.1). Catalysed by aspartate aminotransferase: AAY43_07135.
  2-Oxoglutarate => Succinyl-CoA. 2 Reduced ferredoxin + Succinyl-CoA + CO2 + 2 H+ <=> 2 Oxidized ferredoxin + 2-Oxoglutarate + CoA (R01197, EC 1.2.7.11, 1.2.7.3). Catalysed by 2-oxoglutarate/2-oxoacid ferredoxin oxidoreductase subunit alpha: AAY43_06825.
  Pyruvate => Acetyl-CoA. 2 Reduced ferredoxin + Acetyl-CoA + CO2 + 2 H+ <=> 2 Oxidized ferredoxin + Pyruvate + CoA (R01196, EC 1.2.7.1, 1.2.7.11). Catalysed by pyruvate ferredoxin oxidoreductase alpha subunit: porA (AAY43_03210); pyruvate ferredoxin oxidoreductase beta subunit: AAY43_03205; 2-oxoglutarate/2-oxoacid ferredoxin oxidoreductase subunit alpha: AAY43_06825.
  2-Oxobutanoate => Propanoyl-CoA. 2 Oxidized ferredoxin + 2-Oxobutanoate + CoA <=> 2 Reduced ferredoxin + Propanoyl-CoA + CO2 + 2 H+ (R01199, EC 1.2.7.1). Catalysed by pyruvate ferredoxin oxidoreductase alpha subunit: porA; pyruvate ferredoxin oxidoreductase beta subunit: AAY43_03205.
  2-Oxobutanoate <=> (S)-2-Aminobutanoate. (S)-2-Aminobutanoate + 2-Oxoglutarate <=> 2-Oxobutanoate + L-Glutamate (R10991, EC 2.6.1.42). Catalysed by branched-chain amino acid aminotransferase: AAY43_01975.
  Oxaloacetate <=> L-Aspartate. L-Aspartate + 2-Oxoglutarate <=> Oxaloacetate + L-Glutamate (R00355, EC 2.6.1.1). Catalysed by aspartate aminotransferase: AAY43_07135.
  4-Methyl-2-oxopentanoate <=> L-Leucine. L-Leucine + 2-Oxoglutarate <=> 4-Methyl-2-oxopentanoate + L-Glutamate (R01090, EC 2.6.1.42). Catalysed by branched-chain amino acid aminotransferase: AAY43_01975.
  Links 2-Oxo-5-methylthiopentanoic acid and Homomethionine. 2-Oxo-5-methylthiopentanoic acid + L-Amino acid <=> Homomethionine + 2-Oxo acid (R08622, EC 2.6.1.-). Catalysed by branched-chain amino acid aminotransferase: AAY43_01975.
  Links 2-Oxo-6-methylthiohexanoic acid and Dihomomethionine. 2-Oxo-6-methylthiohexanoic acid + L-Amino acid <=> Dihomomethionine + 2-Oxo acid (R08626, EC 2.6.1.-). Catalysed by branched-chain amino acid aminotransferase: AAY43_01975.

Name of this pathway: 2-Oxocarboxylic acid metabolism - Methanosarcina sp. 795
KEGG pathway metw01210
Class: Pathway map

Modules complete in this genome:
  Valine/isoleucine biosynthesis, pyruvate => valine / 2-oxobutanoate => isoleucine (M00019)
  Citrate cycle, first carbon oxidation, oxaloacetate => 2-oxoglutarate (M00010)
